One subsystem of AGORA 1.03 Escherichia albertii KF1, a genome-scale metabolic model of Escherichia albertii KF1: 12 reactions and 20 genes.

1. 5aizc decarboxylase
   5-amino-1-(5-phospho-D-ribosyl)imidazole-4-carboxylate + proton → 5-amino-1-(5-phospho-D-ribosyl)imidazole + carbon dioxide  (cytosol)
   Genes: (g.214925.CDS.1708 and g.214925.CDS.1554) or g.214925.CDS.1554 or g.214925.CDS.1708

2. Adenosine Deaminase, EC 3.5.4.4
   Adenosine + Water + proton → Inosine + Ammonium  (cytosol)
   Genes: g.214925.CDS.4149

3. Purine-Nucleoside Phosphorylase (Inosine), EC 2.4.2.1, 2.4.2.15
   Inosine + hydrogenphosphate ⇌ Hypoxanthine + alpha-D-Ribose 1-phosphate  (cytosol)
   Genes: g.214925.CDS.1027 or g.214925.CDS.3250

4. Purine-Nucleoside Phosphorylase (Deoxyinosine), EC 2.4.2.1, 2.4.2.4
   Deoxyinosine + hydrogenphosphate ⇌ 2-Deoxy-D-ribose 1-phosphate + Hypoxanthine  (cytosol)
   Genes: g.214925.CDS.1027 or g.214925.CDS.3250

5. Purine-Nucleoside Phosphorylase (Deoxyadenosine), EC 2.4.2.1
   2-deoxyadenosine + hydrogenphosphate ⇌ 2-Deoxy-D-ribose 1-phosphate + Adenine  (cytosol)
   Genes: g.214925.CDS.1027 or g.214925.CDS.3250

6. Purine-Nucleoside Phosphorylase (Deoxyguanosine), EC 2.4.2.1, 2.4.2.4
   Deoxyguanosine + hydrogenphosphate ⇌ 2-Deoxy-D-ribose 1-phosphate + Guanine  (cytosol)
   Genes: g.214925.CDS.1027 or g.214925.CDS.3250

7. Guanine Deaminase, EC 3.5.4.3
   Guanine + Water + proton → Ammonium + Xanthine  (cytosol)
   Genes: g.214925.CDS.3795 or g.214925.CDS.4149

8. xanthine phosphoribosyltransferase, EC 2.4.2.22, 2.4.2.8
   5-Phospho-alpha-D-ribose 1-diphosphate + Xanthine → Diphosphate + Xanthosine 5-phosphate  (cytosol)
   Genes: g.214925.CDS.1224 or g.214925.CDS.1388

9. Xanthine:NAD+ Oxidoreductase
   Water + Nicotinamide adenine dinucleotide + Xanthine → proton + Nicotinamide adenine dinucleotide - reduced + Urate  (cytosol)
   Genes: (g.214925.CDS.3278 or g.214925.CDS.2920) and g.214925.CDS.3088 and g.214925.CDS.3841

10. Purine-Nucleoside Phosphorylase (Guanosine), EC 2.4.2.1, 2.4.2.15
   Guanosine + hydrogenphosphate ⇌ Guanine + alpha-D-Ribose 1-phosphate  (cytosol)
   Genes: g.214925.CDS.1027 or g.214925.CDS.3250

11. adenosine hydrolase, EC 3.2.2.1, 3.2.2.7, 3.2.2.8
   Adenosine + Water → Adenine + D-ribose  (cytosol)
   Genes: g.214925.CDS.723 or g.214925.CDS.1567 or g.214925.CDS.1098

12. 5-Nucleotidase (IMP), EC 3.1.3.5, 3.1.3.99
   Water + IMP → Inosine + hydrogenphosphate  (cytosol)
   Genes: g.214925.CDS.629 or g.214925.CDS.378 or g.214925.CDS.939 or g.214925.CDS.135 or g.214925.CDS.276

Subsystem: Purine catabolism